MetaCyc:jasmonic acid biosynthesis in an organism or community that the file does not name
Subsystem of Model Exported from COBRA Toolbox (emilpaulitz/PCM), a genome-scale metabolic model of an organism or community that the file does not name. It holds 3 reactions and 6 genes.

1. 13-lipoperoxidase, EC 1.13.11.12
   O2, oxygen [chloroplast] + [FA0101] FA 18:3(9Z,12Z,15Z) [chloroplastMembrane] → [FA0200] FA 18:3;O2 [(9Z,11E,15Z)-(13S)-Hydroperoxyoctadeca-9,11,15-trienoate] [chloroplastMembrane]
   Genes: ATZin9_1G59800 or ATZin9_3G41110

2. Allene oxide synthase, EC 4.2.1.92
   [FA0200] FA 18:3;O2 [(9Z,11E,15Z)-(13S)-Hydroperoxyoctadeca-9,11,15-trienoate] [chloroplastMembrane] → H2O, water [chloroplast] + [FA0200] FA 18:4;O [(9Z)-(13S)-12,13-Epoxyoctadeca-9,11,15-trienoate] [chloroplastMembrane]
   Genes: ATZin9_5G41530

3. Allene oxide cyclase, EC 5.3.99.6
   [FA0200] FA 18:4;O [(9Z)-(13S)-12,13-Epoxyoctadeca-9,11,15-trienoate] → [FA0201] FA 18:4;O [(15Z)-12-Oxophyto-10,15-dienoate]  (chloroplastMembrane)
   Genes: ATZin9_3G34650 or ATZin9_3G34660 or ATZin9_3G34670

Genes: ATZin9_5G41530, ATZin9_3G34650, ATZin9_3G34660, ATZin9_3G34670, ATZin9_1G59800, ATZin9_3G41110